One subsystem of The Consensus Genome-Scale Metabolic Model of Yeast (hongzhonglu/digital_cell_course), a genome-scale metabolic model of Saccharomyces cerevisiae S288C: 16 reactions and 10 genes.

1. thiamin diphosphatase, EC 3.1.3.2
   2 H2O + TDP → H+ + 2 phosphate + thiamine  (extracellular)
   Genes: PHO3 [YBR092C]
   Note: MetaNetX ID curated (PR #220)

2. thiamin phosphatase, EC 3.1.3.2
   H2O + TMP → phosphate + thiamine  (extracellular)
   Genes: PHO3 [YBR092C]

3. 4-amino-5-hydroxymethyl-2-methylpyrimidine synthetase
   5'-phosphoribosyl-5-aminoimidazole → 4-amino-5-hydroxymethyl-2-methylpyrimidine + glycolaldehyde + H+ + phosphate  (cytoplasm)
   Genes: THI5 [YFL058W]
   Note: model.S(601,2491) curated (PR #222)

4. hydroxymethylpyrimidine kinase (ATP), EC 2.7.1.49, 2.7.4.7
   4-amino-5-hydroxymethyl-2-methylpyrimidine + ATP → 4-amino-2-methyl-5-phosphomethylpyrimidine + ADP + H+  (cytoplasm)
   Genes: THI20 [YOL055C] or THI21 [YPL258C] or THI22 [YPR121W]

5. phosphomethylpyrimidine kinase, EC 2.7.1.49, 2.7.4.7
   4-amino-2-methyl-5-phosphomethylpyrimidine + ATP → 4-amino-2-methyl-5-diphosphomethylpyrimidine + ADP  (cytoplasm)
   Genes: THI20 [YOL055C] or THI21 [YPL258C] or THI22 [YPR121W]
   Evidence: PMID 10383756

6. thiamine-phosphate diphosphorylase, EC 2.5.1.3, 2.7.1.50
   4-amino-2-methyl-5-diphosphomethylpyrimidine + 4-methyl-5-(2-phosphonooxyethyl)thiazole + H+ → diphosphate + TMP  (cytoplasm)
   Genes: THI6 [YPL214C]

7. thiamin phosphatase
   H2O + TMP → phosphate + thiamine  (cytoplasm)
   Genes: DIA3 [YDL024C]

8. thiaminase
   H2O + thiamine → 4-amino-5-hydroxymethyl-2-methylpyrimidine + 5-(2-hydroxyethyl)-4-methylthiazole + H+  (cytoplasm)

9. hydroxyethylthiazole kinase, EC 2.5.1.3, 2.7.1.50
   5-(2-hydroxyethyl)-4-methylthiazole + ATP → 4-methyl-5-(2-phosphonooxyethyl)thiazole + ADP + H+  (cytoplasm)
   Genes: THI6 [YPL214C]

10. thiamine-phosphate kinase
   ATP + TMP → ADP + TDP  (cytoplasm)

11. thiamine phosphate synthase, EC 2.5.1.3
   4-amino-2-methyl-5-diphosphomethylpyrimidine + 2 H+ + 2-(2-carboxy-4-methylthiazol-5-yl)ethyl phosphate ⇌ carbon dioxide + diphosphate + TMP  (cytoplasm)
   Genes: THI6 [YPL214C]
   Note: New rxns from databases curation (PR #304)

12. thiazole phosphate synthesis (ribose 5-phosphate)
   H+ + L-cysteine + L-glycine + O-acetyl-L-homoserine + ribose-5-phosphate → 4-methyl-5-(2-phosphonooxyethyl)thiazole + acetate + ammonium + carbon dioxide + gamma-aminobutyrate + 3 H2O + pyruvate  (cytoplasm)

13. thiazole phosphate synthesis (xylulose 5-phosphate)
   D-xylulose 5-phosphate + H+ + L-cysteine + L-glycine + O-acetyl-L-homoserine → 4-methyl-5-(2-phosphonooxyethyl)thiazole + acetate + ammonium + carbon dioxide + gamma-aminobutyrate + 3 H2O + pyruvate  (cytoplasm)

14. L-cysteine:sulfur-acceptor sulfurtransferase, EC 2.8.1.7
   (sulfur carrier)-H + L-cysteine ⇌ L-alanine + (sulfur carrier)-SH  (mitochondrion)
   Genes: NFS1 [YCL017C]
   Note: added after new annotation (PR #142)

15. Thiamine thiazole synthase (Thiazole biosynthetic enzyme)
   L-glycine + NAD + Sulfur donor ⇌ 3 H2O + nicotinamide + ADP-5-ethyl-4-methylthiazole-2-carboxylate  (cytoplasm)
   Genes: THI4 [YGR144W]
   Note: added after new annotation (PR #142) | MetaNetX ID curated (PR #220)

16. farnesyl diphosphatase, EC 3.1.7.6
   farnesyl diphosphate + H2O → diphosphate + farnesol  (cytoplasm)
   Genes: PHO8 [YDR481C]
   Note: New rxns from databases curation (PR #304)

Subsystem: Thiamine metabolism